Ubiquinone and other terpenoid-quinone biosynthesis in Streptococcus pneumoniae GA16531
Subsystem of AGORA2 Streptococcus pneumoniae GA16531, a genome-scale metabolic model of Streptococcus pneumoniae GA16531, version 2.01. It holds 21 reactions and 1 gene.

- 2-Octaprenyl-3-methyl-6-methoxy-1,4-benzoquinone + NADPH + O2 -> H2O + NADP+ + 2-Octaprenyl-3-methyl-5-hydroxy-6-methoxy-1,4-benzoquinone in the cytosol. oxidoreductase (EC 1.14.13.-), no gene assigned.
- S-Adenosyl-L-methionine + 2-Octaprenyl-3-methyl-5-hydroxy-6-methoxy-1,4-benzoquinone <-> S-Adenosyl-L-homocysteine + Ubiquinone-8 in the cytosol. 3-demethylubiquinone-9 3-o-methyltransferase (EC 2.1.1.64), no gene assigned.
- S-Adenosyl-L-homocysteine + H+ + Menaquinone 7 -> 2-Demethylmenaquinone 7 + S-Adenosyl-L-methionine in the cytosol. S-adenosylmethione:2-demthylmenaquinone methyltransferase (menaquinone 7), reversed (EC 2.1.1.163), no gene assigned.
- 2-Demethylmenaquinone 7 + CO2 + NADH + Diphosphate -> 1,4-Dihydroxy-2-naphthoate + all-trans-Heptaprenyl diphosphate + NAD+ in the cytosol. 1,4-dihydroxy-2-naphthoate polyprenyltransferase (EC 2.5.1.74), no gene assigned.
- 1,4-Dihydroxy-2-naphthoate + H+ + all-trans-Octaprenyl diphosphate -> 2-Demethylmenaquinol 8 + CO2 + Diphosphate in the cytosol. 1,4-dihydroxy-2-naphthoate octaprenyltransferase (EC 2.5.1.74), no gene assigned.
- 2-Demethylmenaquinone 8 + S-Adenosyl-L-methionine <-> S-Adenosyl-L-homocysteine + H+ + Menaquinone 8 in the cytosol. S-adenosylmethione:2-demthylmenaquinone methyltransferase (menaquinone 8), encoded by 760781.3.1577.peg.
- 2-Octaprenyl-3-methyl-5-hydroxy-6-methoxy-1,4-benzoquinol + S-Adenosyl-L-methionine -> S-Adenosyl-L-homocysteine + H+ + Ubiquinol-8 in the cytosol. 3-Dimethylubiquinonol 3-methyltransferase (EC 2.1.1.64), no gene assigned.
- 2-Octaprenyl-6-hydroxyphenol + S-Adenosyl-L-methionine -> 2-Octaprenyl-6-methoxyphenol + S-Adenosyl-L-homocysteine + H+ in the cytosol. 2-octaprenyl-6-hydroxyphenol methylase (EC 2.1.1.222, 2.1.1.64), no gene assigned.
- 2-Octaprenyl-6-methoxyphenol + O2 -> 2-Octaprenyl-6-methoxy-1,4-benzoquinone + H2O in the cytosol. 2-octaprenyl-6-methoxyphenol hydroxylase (EC 1.14.13.-), no gene assigned.
- 2-Octaprenyl-6-methoxyphenol + 2 ATP + 3 H2O + NAD+ -> 2-Octaprenyl-6-methoxy-1,4-benzoquinol + 2 ADP + 3 H+ + NADH + 2 phosphate in the cytosol. 2-octaprenyl-6-methoxyphenol hydroxylase (anaerobic) (EC 1.14.13.-), no gene assigned.
- 2-Octaprenyl-6-methoxy-1,4-benzoquinol + S-Adenosyl-L-methionine -> 2-Octaprenyl-3-methyl-6-methoxy- 1,4-benzoquinol + S-Adenosyl-L-homocysteine + H+ in the cytosol. 2-Octaprenyl-6-methoxy-benzoquinol methylase (EC 2.1.1.201), no gene assigned.
- 2-Octaprenyl-3-methyl-6-methoxy- 1,4-benzoquinol + 2 ATP + 3 H2O + NAD+ -> 2-Octaprenyl-3-methyl-5-hydroxy-6-methoxy-1,4-benzoquinol + 2 ADP + 3 H+ + NADH + 2 phosphate in the cytosol. 2-Octaprenyl-3-methyl-6-methoxy-1,4-benzoquinol hydroxylase (anaerobic) (EC 1.14.13.-), no gene assigned.
- chorismate -> 4-hydroxybenzoate + Pyruvate in the cytosol. Chorismate pyruvate lyase (EC 4.1.3.40), no gene assigned.
- 4-hydroxybenzoate + all-trans-Octaprenyl diphosphate -> 3-Octaprenyl-4-hydroxybenzoate + Diphosphate in the cytosol. Hydroxybenzoate octaprenyltransferase (EC 2.5.1.39), no gene assigned.
- 3-Octaprenyl-4-hydroxybenzoate + H+ -> 2-Octaprenylphenol + CO2 in the cytosol. Octaprenyl-hydroxybenzoate decarboxylase (EC 4.1.1.-), no gene assigned.
- 2-Octaprenylphenol + 2 ATP + 3 H2O + NAD+ -> 2-Octaprenyl-6-hydroxyphenol + 2 ADP + 3 H+ + NADH + 2 phosphate in the cytosol. 2-Octaprenylphenol hydroxylase (anaerobic), no gene assigned.
- 2-Oxoglutarate + H+ + Isochorismate <-> 2-Succinyl-6-hydroxy-2,4-cyclohexadiene-1-carboxylate + CO2 + Pyruvate in the cytosol. 2 succinyl 6 hydroxy 2 4 cyclohexadiene 1 carboxylate synthase (EC 4.2.99.20, 2.2.1.9), no gene assigned.
- 2-Succinyl-6-hydroxy-2,4-cyclohexadiene-1-carboxylate -> H2O + o-Succinylbenzoate in the cytosol. O-succinylbenzoate-CoA synthase (EC 4.2.1.-), no gene assigned.
- ATP + CoA + o-Succinylbenzoate -> AMP + Diphosphate + O-Succinylbenzoyl-CoA in the cytosol. o-succinylbenzoate-CoA ligase (EC 6.2.1.26), no gene assigned.
- O-Succinylbenzoyl-CoA -> CoA + 1,4-Dihydroxy-2-naphthoate in the cytosol. naphthoate synthase (EC 4.1.3.36), no gene assigned.
- chorismate <-> Isochorismate in the cytosol. isochorismate synthase (EC 5.4.99.6), no gene assigned.